CoA synthesis in an organism that the file does not name
Subsystem of ecMouseGEM_batch (ecModels, model), a genome-scale metabolic model of an organism that the file does not name. It holds 4 reactions and 2 genes.

1. Pantothenate Kinase, Mitochondrial, EC 2.7.1.33
   ATP + pantothenate -> ADP + H+ + D-4-phosphopantothenate  (mitochondria)
   Genes: Pank2

2. Pyrophasphatase (Dephospho Coenzyme A, Extracellular)
   H2O + dephospho-CoA -> AMP + 2 H+ + phosphopantetheine  (extracellular)

3. Phosphatase, Extracellular
   H2O + phosphopantetheine -> Pi + pantetheine  (extracellular)

4. Phosphopantothenate-Cysteine Ligase (No1)
   ATP + cysteine + D-4-phosphopantothenate + 0.00049603 prot_Q8VDG5 -> (R)-4-phosphopantothenoyl-cysteine + AMP + H+ + PPi  (cytosol)
   Genes: Ppcs

Genes: Pank2, Ppcs